Alternate Carbon and Nitrogen source, Amines and Polyamines Metabolism in an organism or community that the file does not name
Subsystem of SRR9275041.asm1 (Gibbons-Lab/2021_microbiome_course_data), a genome-scale metabolic model of an organism or community that the file does not name. It holds 11 reactions and 1 gene.
The model file names no subsystems; reactions are grouped by the subsystem or pathway that their identifiers have in BiGG, VMH, KEGG or MetaCyc, so a group may be only a fragment of its pathway.

- Betaine aldehyde + H2O + NADP+ → Glycine betaine + 2 H+ + NADPH in the cytosol. Betaine-aldehyde dehydrogenase (EC 1.2.1.8), no gene assigned.
- Choline sulfate + H2O → Choline + H+ + Sulfate in the cytosol. CHOLINE-SULFATASE-RXN (EC 3.1.6.6), no gene assigned.
- Creatine cytosol + H2O → Sarcosine + Urea in the cytosol. Creatinase, no gene assigned.
- O2 + Sarcosine + 5,6,7,8-Tetrahydrofolate → Glycine + Hydrogen peroxide + 5,10-Methylenetetrahydrofolate in the cytosol. Sarcosine oxidase  tetrahydrofolate dependent, no gene assigned.
- L-Carnitine + NAD+ → 3 dehydrocarnitine + H+ + NADH in the cytosol. Carnitine 3 dehydrogenase, no gene assigned.
- 3 dehydrocarnitine + Succinyl-CoA → 3 dehydrocarnitine coenzyme A + Succinate in the cytosol. 3 oxoacid CoA transferase  Succinyl CoA dehydrocarnitine, no gene assigned.
- CoA + 3 dehydrocarnitine coenzyme A ⇌ Acetyl-CoA + Glycine betaine coenzyme A in the cytosol. Glycine betaine CoA C acetyltransferase, no gene assigned.
- Glycine betaine coenzyme A + H2O → CoA + Glycine betaine + H+ in the cytosol. Glycine betaine CoA thioesterase, no gene assigned.
- Creatinine + H2O + H+ → N Methylhydantoin + Ammonium in the cytosol. Creatinine iminohydrolase, encoded by k141_43_120.
- ATP + 2 H2O + N Methylhydantoin → N Carbamoylsarcosine + ADP + 2 H+ + Phosphate in the cytosol. N methylhydantoinase  ATP hydrolysing, no gene assigned.
- N Carbamoylsarcosine + H2O + 2 H+ → CO2 + Ammonium + Sarcosine in the cytosol. N carbamoylsarcosine amidohydrolase, no gene assigned.